One subsystem of AGORA2 Escherichia coli KTE235, a genome-scale metabolic model of Escherichia coli KTE235, version 2.01: 23 reactions and 21 genes.

1. Carbamoyl-Phosphate Synthase (Glutamine-Hydrolysing), EC 6.3.5.5
   2 ATP + L-glutamine + Water + Bicarbonate → 2 ADP + Carbamoyl phosphate + L-glutamate + 2 proton + hydrogenphosphate  (cytosol)
   Genes: 1181779.3.4623_4.peg or 1181779.3.4624_1.peg
   Rhea 18636; KEGG R00575; MetaNetX MNXR96485

2. aspartate carbamoyltransferase, EC 2.1.3.2
   L-aspartate + Carbamoyl phosphate → N-Carbamoyl-L-aspartate + proton + hydrogenphosphate  (cytosol)
   Genes: 1181779.3.4373_5.peg
   Rhea 20016; KEGG R01397; MetaNetX MNXR96080

3. Dihydroorotase, EC 3.5.2.3
   (S)-dihydroorotate + Water ⇌ N-Carbamoyl-L-aspartate + proton  (cytosol)
   Genes: 1181779.3.745_6.peg
   Rhea 24299; KEGG R01993; MetaNetX MNXR97428

4. CTP Synthase (Glutamine), EC 6.3.4.2
   ATP + L-glutamine + Water + UTP → ADP + CTP + L-glutamate + 2 proton + hydrogenphosphate  (cytosol)
   Genes: 1181779.3.2726_19.peg
   Rhea 26429; KEGG R00573; MetaNetX MNXR96945

5. dihydoorotic acid dehydrogenase (quinone8), EC 1.3.5.2
   (S)-dihydroorotate + Ubiquinone-8 → Orotate + Ubiquinol-8  (cytosol)
   Genes: 1181779.3.632_7.peg
   MetaNetX MNXR68704

6. Orotidine-5-phosphate pyrophosphate phosphoribosyltransferase, EC 2.4.2.10
   Orotate + 5-Phospho-alpha-D-ribose 1-diphosphate → Orotidine 5-phosphate + Diphosphate  (cytosol)
   Genes: 1181779.3.3754_13.peg
   MetaNetX MNXR69599

7. Orotidine-5-Phosphate Decarboxylase, EC 4.1.1.23
   proton + Orotidine 5-phosphate → Carbon dioxide + UMP  (cytosol)
   Genes: 1181779.3.1104_14.peg
   Rhea 11599; KEGG R00965; MetaNetX MNXR102190

8. dihydroorotic acid (menaquinone-8), EC 1.3.5.2
   (S)-dihydroorotate + Menaquinone 8 → Menaquinol 8 + Orotate  (cytosol)
   Genes: 1181779.3.632_7.peg
   MetaNetX MNXR26702

9. Uridine Kinase (ATP:Uridine), EC 2.7.1.213, 2.7.1.48
   ATP + Uridine → ADP + proton + UMP  (cytosol)
   Genes: A195_RS15555 or WP_001295424.1 or (A195_RS11590 or WP_000808352.1)
   KEGG R00964; MetaNetX MNXR105162

10. cytidine kinase (dCTP:Cytidine), EC 2.7.1.48
   Cytidine + dCTP → CMP + dCDP + proton  (cytosol)
   Genes: A195_RS15555 or (WP_000808352.1 or A195_RS11590)
   MetaNetX MNXR73903

11. cytidine kinase (dUTP:Cytidine), EC 2.7.1.48
   Cytidine + dUTP → CMP + dUDP + proton  (cytosol)
   Genes: A195_RS15555 or (WP_000808352.1 or A195_RS11590)
   MetaNetX MNXR73904

12. cytidine kinase (dATP:Cytidine), EC 2.7.1.48
   Cytidine + dATP → CMP + dADP + proton  (cytosol)
   Genes: A195_RS15555 or (WP_000808352.1 or A195_RS11590)
   MetaNetX MNXR59265

13. cytidine kinase (dGTP:Cytidine), EC 2.7.1.48
   Cytidine + dGTP → CMP + dGDP + proton  (cytosol)
   Genes: A195_RS15555 or (WP_000808352.1 or A195_RS11590)
   MetaNetX MNXR73843

14. cytidine kinase (dTTP:Cytidine), EC 2.7.1.48
   Cytidine + dTTP → CMP + dTDP + proton  (cytosol)
   Genes: A195_RS15555 or (A195_RS11590 or WP_000808352.1)
   MetaNetX MNXR73844

15. uridine kinase (GTP:Uridine), EC 2.7.1.48
   GTP + Uridine → GDP + proton + UMP  (cytosol)
   Genes: A195_RS15555 or WP_001295424.1 or (WP_000808352.1 or A195_RS11590)
   KEGG R00968; MetaNetX MNXR105163

16. uridine kinase (ITP:Uridine), EC 2.7.1.48
   ITP(3-) + Uridine → proton + IDP(3-) + UMP  (cytosol)
   Genes: A195_RS15555 or WP_001295424.1 or (A195_RS11590 or WP_000808352.1)
   KEGG R00970; MetaNetX MNXR105164

17. uridine kinase (UTP:Uridine), EC 2.7.1.48
   Uridine + UTP → proton + UDP + UMP  (cytosol)
   Genes: A195_RS15555 or (A195_RS11590 or WP_000808352.1)
   MetaNetX MNXR73712

18. uridine kinase (dCTP:Uridine), EC 2.7.1.48
   dCTP + Uridine → dCDP + proton + UMP  (cytosol)
   Genes: A195_RS15555 or (A195_RS11590 or WP_000808352.1)
   MetaNetX MNXR73895

19. uridine kinase (dUTP:Uridine), EC 2.7.1.48
   dUTP + Uridine → dUDP + proton + UMP  (cytosol)
   Genes: A195_RS15555 or (WP_000808352.1 or A195_RS11590)
   MetaNetX MNXR73896

20. uridine kinase (dATP:Uridine), EC 2.7.1.48
   dATP + Uridine → dADP + proton + UMP  (cytosol)
   Genes: A195_RS15555 or (A195_RS11590 or WP_000808352.1)
   MetaNetX MNXR59266

21. uridine kinase (dGTP:Uridine), EC 2.7.1.48
   dGTP + Uridine → dGDP + proton + UMP  (cytosol)
   Genes: A195_RS15555 or (WP_000808352.1 or A195_RS11590)
   MetaNetX MNXR73814

22. uridine kinase (dTTP:Uridine), EC 2.7.1.48
   dTTP + Uridine → dTDP + proton + UMP  (cytosol)
   Genes: A195_RS15555 or (WP_000808352.1 or A195_RS11590)
   MetaNetX MNXR73845

23. yUMP synthetase, EC 4.2.1.70
   alpha-D-Ribose 5-phosphate + uracil ⇌ Water + Pseudouridine 5-phosphate  (cytosol)
   Genes: (A195_RS14320 and A195_RS09370) or (A195_RS02660 and (A195_RS21025 or WP_000846342.1) and A195_RS14985 and A195_RS19545 and A195_RS20465 and A195_RS12785)
   MetaNetX MNXR70083

Subsystem: Pyrimidine synthesis